Propanoate metabolism in an organism or community that the file does not name
Subsystem of SRR9222289.asm1 (Gibbons-Lab/2021_microbiome_course_data), a genome-scale metabolic model of an organism or community that the file does not name. It holds 4 reactions and 6 genes.
The model file names no subsystems; reactions are grouped by the subsystem or pathway that their identifiers have in BiGG, VMH, KEGG or MetaCyc, so a group may be only a fragment of its pathway.

- ATP + CoA + Propionate (n-C3:0) -> AMP + Propanoyl-CoA + Diphosphate in the cytosol. Acetyl-CoA synthase (propionate) (EC 6.2.1.17), encoded by k141_87_37.
- CoA + Propionyladenylate <-> AMP + Propanoyl-CoA in the cytosol. PACPT_1, encoded by k141_87_37.
- ATP + Bicarbonate + Propanoyl-CoA -> ADP + H+ + (S)-Methylmalonyl-CoA + Phosphate in the cytosol. Propionyl-CoA carboxylase (EC 6.4.1.3), encoded by k141_161_8 or k141_172_37 or k141_17_93 or (k141_161_10 and k141_17_93) or (k141_172_36 and k141_17_93).
- ATP + Propionate (n-C3:0) <-> Propionyladenylate + Diphosphate in the cytosol. APAT_1, encoded by k141_87_37.

Genes: k141_87_37, k141_161_8, k141_172_37, k141_17_93, k141_161_10, k141_172_36